L_lactis_3A (DriesClose/Validation-PaRMMoSaHN): poly(glycerol phosphate) wall teichoic acid biosynthesis
Organism: an organism or community that the file does not name
8 reactions and 18 genes.

- H2O + ATP => Phosphate + H+ + ADP in the cytosol. ATP phosphohydrolase (protein-secreting) (EC 7.1.2.2, 3.6.3.14), encoded by (EABAIN_09625 and EABAIN_09635) or EABAIN_01215 or EABAIN_01505 or EABAIN_01510 or EABAIN_01770 or EABAIN_01775 or EABAIN_03895 or EABAIN_05365 or EABAIN_05520 or EABAIN_06840 or EABAIN_06845 or EABAIN_09280 or EABAIN_09285 or EABAIN_09605 or EABAIN_09790.
- H2O + UDP-N-acetylglucosamine => UDP + N-Acetyl-D-mannosamine in the cytosol. UDP-N-acetyl-D-glucosamine 2-epimerase (EC 5.1.3.14), encoded by EABAIN_06810.
- UDP-N-acetylglucosamine <=> UDP-N-acetyl-D-mannosamine in the cytosol. UDP-N-acetyl-D-glucosamine 2-epimerase (EC 5.1.3.14), encoded by EABAIN_06810.
- H2O + UDP-N-acetyl-D-mannosamine => UDP + N-Acetyl-D-mannosamine in the cytosol. N-acetyl-D-mannosamine N-acetylmannosaminohydrolase (EC 5.1.3.14), encoded by EABAIN_06810.
- Prenol-45n teichoic acid + Peptidoglycan polymer (n-1 subunits) <=> H+ + Undecaprenylphosphate + glycerol teichoic acid (n=45), linked, unsubstituted in the cytosol. Teichoic acid (unsubstituted) export (EC 7.5.2.4, 3.6.3.40), encoded by EABAIN_01215.
- UDP-N-acetylglucosamine + Undecaprenylphosphate <=> UMP + Undecaprenyl diphospho N-acetyl-glucosamine in the cytosol. UDP-N-acetyl-D-glucosamine:undecaprenyl-phosphate N-acetyl-D-glucosamine phosphotransferase (EC 2.7.8.33), encoded by EABAIN_09780.
- Peptidoglycan polymer (n-1 subunits) + Prenol-45n teichoic acid-glucose substituted <=> H+ + Undecaprenylphosphate + glycerol teichoic acid (n=45), linked, glucose substituted in the cytosol. Teichoic acid (glucose substituted) export (EC 7.5.2.4, 3.6.3.40), encoded by EABAIN_01215.
- Peptidoglycan polymer (n-1 subunits) + Prenol-45n teichoic acid-alanine substituted <=> H+ + Undecaprenylphosphate + glycerol teichoic acid (n=45), linked, D-ala substituted in the cytosol. Teichoic acid (D-alanine substituted) export (EC 7.5.2.4, 3.6.3.40), encoded by EABAIN_01215.